# O-Antigen repeat unit biosynthesis - Staphylococcus aureus subsp. aureus JH9 (MRSA/VISA)
KEGG pathway saj00542
Organism: Staphylococcus aureus subsp. aureus JH9 (MRSA/VISA) (Prokaryotes > Bacteria > Bacilli > Staphylococcus)
The steps and any description are KEGG's general ones. This genome's genes are matched to them by orthology.
Class: Metabolism > Glycan biosynthesis and metabolism

## Genes
SaurJH9_0771: glycosyl transferase, family 4 [K02851; EC 2.7.8.33, 2.7.8.35]
